Path2Models BMID000000140721: Limonene and pinene degradation
Organism: Shigella flexneri serotype 5b (strain 8401)
4 reactions and 3 genes.
The model assigns no subsystems; reactions are grouped by the KEGG pathway of their KEGG reaction, so a group may be only a fragment of its pathway. Arrows are two-way because the pipeline did not curate directions.

- H2O + Myrtenol + an oxidized electron acceptor <-> AH2 + dioxygen + alpha-pinene in the intracellular. alpha-Pinene dehydrogenase (EC 1.14.-.-), encoded by SFV_1427.
- H2O + pinocarveol <-> 2 H(+) + dioxygen + alpha-pinene + 2 e(-) in the intracellular. alpha-Pinene monooxygenase (EC 1.14.-.-), encoded by SFV_1427.
- 3-Hydroxy-2,6-dimethyl-5-methylene-heptanoyl-CoA <-> trans-2-Methyl-5-isopropylhexa-2,5-dienoyl-CoA + H2O in the intracellular. trans-2-Methyl-5-isopropylhexa-2,5-dienoyl-CoA hydro-lyase (EC 4.2.1.17), encoded by SFV_2409 or SFV_3654.
- 3-Hydroxy-2,6-dimethyl-5-methylene-heptanoyl-CoA <-> cis-2-Methyl-5-isopropylhexa-2,5-dienoyl-CoA + H2O in the intracellular. cis-2-Methyl-5-isopropylhexa-2,5-dienoyl-CoA hydro-lyase (EC 4.2.1.17), encoded by SFV_2409 or SFV_3654.

Genes: SFV_1427, SFV_2409, SFV_3654